A KEGG organism pathway
Organism: Kitasatospora sp. NA04385 (Prokaryotes > Bacteria > Actinomycetota > Kitasatospora)
Derived from the reference map by orthology, which does not show that the pathway is active here.
Only part of this genome's gene assignments is listed here.

[Genes]
dnaK (HUT16_17765): molecular chaperone DnaK [K04043]
groL (HUT16_13525): chaperonin GroEL [K04077; EC 5.6.1.7]
groL (HUT16_20250): chaperonin GroEL [K04077; EC 5.6.1.7]
htpG (HUT16_28290): molecular chaperone HtpG [K04079]

This pathway is Integrated stress response (ISR) signaling pathway - Kitasatospora sp. NA04385.
KEGG pathway kis04156
Class: Cellular Processes > Cell growth and death
